Starch and sucrose metabolism in Ruminococcus flavefaciens
Subsystem of 1265.0 (lanl/friendlyNets), a genome-scale metabolic model of Ruminococcus flavefaciens. It holds 13 reactions and 31 genes.
The model file names no subsystems; reactions are grouped by the subsystem or pathway that their identifiers have in BiGG, VMH, KEGG or MetaCyc, so a group may be only a fragment of its pathway.

reaction | equation | compartment | EC | gene rule | PMID
maltose glucohydrolase | Maltose + H2O → 2 D-Glucose | cytosol | 3.2.1.20 | MCM1231981.1 | -
Amylomaltase (maltotetraose) | Maltose + Maltotetraose ⇌ D-Glucose + Maltopentaose | cytosol | 2.4.1.25, 2.4.1.8, 3.2.1.20 | MCM1236810.1 or MCM1228990.1 | -
alpha,alpha-Trehalose:orthophosphate beta-D-glucosyltransferase | TRHL + Phosphate ⇌ beta-D-Glucose 1-phosphate + D-Glucose | cytosol | 2.4.1.64 | MCM1234539.1 and MCM1234539.1 | -
Maltose:phosphate 1-beta-D-glucosyltransferase | Phosphate + Maltose ⇌ D-Glucose + beta-D-Glucose 1-phosphate | cytosol | 2.4.1.8 | MCM1234539.1 or MCM1228593.1 or MCM1228991.1 or MCM1234493.1 | -
Amylomaltase (maltopentaose) | Maltose + Maltopentaose ⇌ Maltohexaose + D-Glucose | cytosol | 2.4.1.25, 2.4.1.8, 3.2.1.20 | MCM1236810.1 or MCM1228990.1 | -
Amylomaltase (maltotriose) | Maltose + Amylotriose ⇌ D-Glucose + Maltotetraose | cytosol | 2.4.1.25, 2.4.1.8, 3.2.1.20 | MCM1236810.1 or MCM1228990.1 | -
cellobiose:phosphate alpha-D-glucosyltransferase | Phosphate + CELB ⇌ D-Glucose + Glucose-1-phosphate | cytosol | 2.4.1.20 | MCM1229401.1 | -
alpha,alpha-Trehalose-6-phosphate phosphoglucohydrolase | D-Glucose + D-glucose-6-phosphate → Trehalose 6-phosphate + H2O | cytosol | 3.2.1.122, 3.2.1.93 | - | -
ATP:alpha-D-glucose-1-phosphate adenylyltransferase | ATP + Glucose-1-phosphate → ADPglucose + PPi | cytosol | 2.7.7.27 | (MCM1235340.1 or MCM1229316.1 or MCM1235339.1) and MCM1229315.1 | -
CTP:alpha-D-glucose-1-phosphate cytidylyltransferase | CTP + Glucose-1-phosphate → PPi + CDP-glucose | cytosol | 2.7.7.33 | MCM1233674.1 or MCM1237685.1 or MCM1231030.1 | -
beta-D-Glucose 1-phosphate 1,6-phosphomutase | beta-D-Glucose 1-phosphate ⇌ beta-D-Glucose 6-phosphate | cytosol | 5.4.2.6 | MCM1234538.1 | -
Sucrose 6-phosphate fructohydrolase | 6-Phosphosucrose + H2O ⇌ D-glucose-6-phosphate + D-Fructose | cytosol | 3.2.1.26 | MCM1236747.1 | -
cellobiose glucohydrolase | CELB + H2O → 2 D-Glucose | cytosol | 3.2.1.21, 3.2.1.74 | MCM1234092.1 or MCM1235167.1 or MCM1236857.1 or MCM1235316.1 or MCM1233915.1 or MCM1235172.1 or MCM1229198.1 or MCM1235638.1 or MCM1236497.1 or MCM1236586.1 or MCM1237601.1 or MCM1233082.1 or MCM1234093.1 or MCM1233478.1 | -

Genes: MCM1231981.1, MCM1236810.1, MCM1228990.1, MCM1235340.1, MCM1229316.1, MCM1235339.1, MCM1229315.1, MCM1234539.1, MCM1228593.1, MCM1228991.1, MCM1234493.1, MCM1234538.1, MCM1236747.1, MCM1233674.1, MCM1237685.1, MCM1231030.1, MCM1234092.1, MCM1235167.1, MCM1236857.1, MCM1235316.1, MCM1233915.1, MCM1235172.1, MCM1229198.1, MCM1235638.1, MCM1236497.1, MCM1236586.1, MCM1237601.1, MCM1233082.1, MCM1234093.1, MCM1233478.1, MCM1229401.1